One subsystem of Rectum.out.p_ctg.gfa.seq.fa.len.circular.fa.137 (ParkinsonLab/ChickenGIT_modeling), a genome-scale metabolic model of an organism or community that the file does not name: 13 reactions and 6 genes.

1. CTP: 2-C-Methyl-D-erythritol 4-phosphate cytidylyltransferase, EC 2.7.7.60
   CTP + 2-C-methyl-D-erythritol4-phosphate <-> PPi + 4--cytidine5-diphospho-2-C-methyl-D-erythritol  (cytosol)
   KEGG R05633; MetaNetX MNXR96807

2. ATP:4-(Cytidine 5'-diphospho)-2-C-methyl-D-erythritol 2-phosphotransferase, EC 2.7.1.148
   ATP + 4--cytidine5-diphospho-2-C-methyl-D-erythritol -> ADP + H+ + 2-phospho-4--cytidine5-diphospho-2-C-methyl-D-erythritol  (cytosol)
   Genes: Rectum_out_p_ctg_gfa_seq_fa_len_circular_1113037_1113870
   KEGG R05634; MetaNetX MNXR96558

3. 2-Phospho-4-(cytidine 5'-diphospho)-2-C-methyl-D-erythritol CMP-lyase (cyclizing), EC 4.6.1.12
   2-phospho-4--cytidine5-diphospho-2-C-methyl-D-erythritol -> CMP + 2-C-methyl-D-erythritol2-4-cyclodiphosphate  (cytosol)
   Genes: Rectum_out_p_ctg_gfa_seq_fa_len_circular_791527_791991
   KEGG R05637; MetaNetX MNXR101424

4. 2C-methyl-D-erythritol 2,4 cyclodiphosphate dehydratase, EC 1.17.7.3
   H+ + NADH + 2-C-methyl-D-erythritol2-4-cyclodiphosphate -> H2O + NAD + 1-Hydroxy-2-methyl-2-butenyl 4-diphosphate  (cytosol)
   Genes: Rectum_out_p_ctg_gfa_seq_fa_len_circular_1402851_1401817

5. isopentenyl-diphosphate:NAD(P)+ oxidoreductase, EC 1.17.7.4, 1.17.1.2
   H+ + NADPH + 1-Hydroxy-2-methyl-2-butenyl 4-diphosphate -> H2O + NADP + Isopentenyldiphosphate  (cytosol)
   Genes: Rectum_out_p_ctg_gfa_seq_fa_len_circular_1504593_1502671

6. Isopentenyl-diphosphate delta3-delta2-isomerase, EC 5.3.3.2
   Isopentenyldiphosphate <-> DMAPP  (cytosol)
   KEGG R01123; MetaNetX MNXR100796

7. 1-hydroxy-2-methyl-2-(E)-butenyl 4-diphosphate reductase (dmpp), EC 1.17.7.4, 1.17.1.2
   H2O + NAD + DMAPP -> H+ + NADH + 1-Hydroxy-2-methyl-2-butenyl 4-diphosphate  (cytosol)
   Genes: Rectum_out_p_ctg_gfa_seq_fa_len_circular_1504593_1502671

8. dimethyallyl diphosphate:NADP+ oxidoreductase, EC 1.17.7.4, 1.17.1.2
   H+ + NADPH + 1-Hydroxy-2-methyl-2-butenyl 4-diphosphate -> H2O + NADP + DMAPP  (cytosol)
   Genes: Rectum_out_p_ctg_gfa_seq_fa_len_circular_1504593_1502671

9. isopentenyl-diphosphate:NAD+ oxidoreductase, EC 1.17.7.4, 1.17.1.2
   H+ + NADH + 1-Hydroxy-2-methyl-2-butenyl 4-diphosphate -> H2O + NAD + Isopentenyldiphosphate  (cytosol)
   Genes: Rectum_out_p_ctg_gfa_seq_fa_len_circular_1504593_1502671

10. (E)-4-hydroxy-3-methylbut-2-enyl-diphosphate synthase, EC 1.17.7.3
   2 H+ + 2-C-methyl-D-erythritol2-4-cyclodiphosphate + 2 Reducedferredoxin -> H2O + 1-Hydroxy-2-methyl-2-butenyl 4-diphosphate + 2 Oxidizedferredoxin  (cytosol)
   Genes: Rectum_out_p_ctg_gfa_seq_fa_len_circular_1402851_1401817

11. 1-Deoxy-D-xylulose-5-phosphate pyruvate-lyase (carboxylating), EC 2.2.1.7, 4.1.3.37
   H+ + Pyruvate + Glyceraldehyde3-phosphate -> CO2 + 1-deoxy-D-xylulose5-phosphate  (cytosol)
   Genes: Rectum_out_p_ctg_gfa_seq_fa_len_circular_1334225_1332381
   KEGG R05636; MetaNetX MNXR97831

12. 1-Deoxy-D-xylulose-5-phosphate isomeroreductase, EC 1.1.1.267
   NADP + 2-C-methyl-D-erythritol4-phosphate <-> H+ + NADPH + 1-deoxy-D-xylulose5-phosphate  (cytosol)
   Genes: Rectum_out_p_ctg_gfa_seq_fa_len_circular_1405095_1403968
   KEGG R05688; MetaNetX MNXR97830

13. Isopentenyl phosphate isomerase, EC 5.3.3.2
   Isopentenyl phosphate <-> DMAP  (cytosol)

Subsystem: methylerythritol phosphate pathway I